Pathway: Propanoate metabolism - Sinorhizobium meliloti 2011
KEGG pathway smel00640
Organism: Sinorhizobium meliloti 2011 (Prokaryotes > Bacteria > Alphaproteobacteria > Sinorhizobium)
Genes are placed on KEGG's reference pathway by orthology. The organism may not use every step.
Class: Metabolism > Carbohydrate metabolism

Propanoyl-CoA metabolism, propanoyl-CoA => succinyl-CoA (module M00741, complete in this genome)
1. Propanoyl-CoA => (S)-Methylmalonyl-CoA. ATP + Propanoyl-CoA + HCO3- <=> ADP + Orthophosphate + (S)-Methylmalonyl-CoA (R01859, EC 6.4.1.3). Catalysed by propionyl-CoA carboxylase alpha subunit: pccA (SM2011_b20756); propionyl-CoA carboxylase beta subunit: pccB (SM2011_b20755).
2. (S)-Methylmalonyl-CoA <=> (R)-Methylmalonyl-CoA. (R)-Methylmalonyl-CoA <=> (S)-Methylmalonyl-CoA (R02765, EC 5.1.99.1). Catalysed by methylmalonyl-CoA/ethylmalonyl-CoA epimerase: SM2011_c01930.
3. (R)-Methylmalonyl-CoA <=> Succinyl-CoA (R00833, EC 5.4.99.2). Catalysed by methylmalonyl-CoA mutase: bhbA (SM2011_b20757).

Further reactions
  Propenoyl-CoA <=> 3-Hydroxypropionyl-CoA. 3-Hydroxypropionyl-CoA <=> Propenoyl-CoA + H2O (R03045, EC 4.2.1.17). Catalysed by enoyl-CoA hydratase: SM2011_c01153; 3-hydroxyacyl-CoA dehydrogenase / enoyl-CoA hydratase / 3-hydroxybutyryl-CoA epimerase: fadB (SM2011_c02227).
  3-Oxopropanoate => Acetyl-CoA. 3-Oxopropanoate + CoA + NAD+ <=> Acetyl-CoA + CO2 + NADH + H+ (R00705, EC 1.2.1.18, 1.2.1.27). Catalysed by malonate-semialdehyde dehydrogenase (acetylating) / methylmalonate-semialdehyde dehydrogenase: iolA (SM2011_c00781).
  3-Oxopropanoate => Acetyl-CoA. 3-Oxopropanoate + CoA + NADP+ <=> Acetyl-CoA + CO2 + NADPH + H+ (R00706, EC 1.2.1.18). Catalysed by malonate-semialdehyde dehydrogenase (acetylating) / methylmalonate-semialdehyde dehydrogenase: iolA.
  Propanoyl-CoA <=> Propionyladenylate. Propionyladenylate + CoA <=> AMP + Propanoyl-CoA (R00926, EC 6.2.1.1, 6.2.1.17). Catalysed by acetyl-CoA synthetase: acsA3 (SM2011_c00741), acsA1 (SM2011_c04093); propionyl-CoA synthetase: SM2011_c04095.
  Propionyladenylate <=> Propanoate. ATP + Propanoate <=> Diphosphate + Propionyladenylate (R01354, EC 6.2.1.1, 6.2.1.17). Catalysed by acetyl-CoA synthetase: acsA3, acsA1; propionyl-CoA synthetase: SM2011_c04095.
  Propanoyl phosphate <=> Propanoyl-CoA. Propanoyl-CoA + Orthophosphate <=> Propanoyl phosphate + CoA (R00921, EC 2.3.1.8). Catalysed by phosphate acetyltransferase: pta (SM2011_b21532).
  Thiamin diphosphate + 2-Oxobutanoate => 2-(alpha-Hydroxypropyl)thiamine diphosphate. 2-Oxobutanoate + Thiamin diphosphate <=> 2-(alpha-Hydroxypropyl)thiamine diphosphate + CO2 (R10996, EC 1.2.4.4). Catalysed by 2-oxoisovalerate dehydrogenase E1 component subunit alpha: bkdAa (SM2011_c03201); 2-oxoisovalerate dehydrogenase E1 component subunit beta: bkdAb (SM2011_c03202); 2-oxoisovalerate dehydrogenase E1 component: pdh (SM2011_b20020).
  2-(alpha-Hydroxypropyl)thiamine diphosphate + Enzyme N6-(lipoyl)lysine <=> Enzyme N6-(S-propyldihydrolipoyl)lysine + Thiamin diphosphate (R10997, EC 1.2.4.4). Catalysed by 2-oxoisovalerate dehydrogenase E1 component subunit alpha: bkdAa; 2-oxoisovalerate dehydrogenase E1 component subunit beta: bkdAb; 2-oxoisovalerate dehydrogenase E1 component: pdh.
  Enzyme N6-(S-propyldihydrolipoyl)lysine => Enzyme N6-(dihydrolipoyl)lysine + Propanoyl-CoA. Propanoyl-CoA + Enzyme N6-(dihydrolipoyl)lysine <=> CoA + Enzyme N6-(S-propyldihydrolipoyl)lysine (R10998, EC 2.3.1.168). Catalysed by 2-oxoisovalerate dehydrogenase E2 component (dihydrolipoyl transacylase): bkdB (SM2011_c03203).
  Enzyme N6-(dihydrolipoyl)lysine => Enzyme N6-(lipoyl)lysine. Enzyme N6-(dihydrolipoyl)lysine + NAD+ <=> Enzyme N6-(lipoyl)lysine + NADH + H+ (R07618, EC 1.8.1.4). Catalysed by dihydrolipoyl dehydrogenase: lpdA1 (SM2011_c01035), lpdA3 (SM2011_c03204), lpdA2 (SM2011_c02487).
  Propanoate <=> Propanoyl-CoA. Acetyl-CoA + Propanoate <=> Acetate + Propanoyl-CoA (R00928, EC 2.8.3.1). Catalysed by propionate CoA-transferase: SM2011_a1409, SM2011_c04399.
  Propanoate <=> Propanoyl phosphate. ATP + Propanoate <=> ADP + Propanoyl phosphate (R01353, EC 2.7.2.1). Catalysed by acetate kinase: ackA2 (SM2011_b21184).
  3-Oxopropanoate <=> beta-Alanine. L-Alanine + 3-Oxopropanoate <=> Pyruvate + beta-Alanine (R00907, EC 2.6.1.18). Catalysed by beta-alanine--pyruvate transaminase: SM2011_c01534, SM2011_c04388.
  beta-Alanine <=> 3-Oxopropanoate. beta-Alanine + 2-Oxoglutarate <=> 3-Oxopropanoate + L-Glutamate (R00908, EC 2.6.1.19). Catalysed by 4-aminobutyrate aminotransferase: gabT (SM2011_b21186), SM2011_c02413.
  Acetyl-CoA => Malonyl-CoA. ATP + Acetyl-CoA + HCO3- <=> ADP + Orthophosphate + Malonyl-CoA (R00742, EC 6.4.1.2). Catalysed by acetyl-CoA carboxylase, biotin carboxylase subunit: accC (SM2011_c01345); acetyl-CoA carboxylase carboxyl transferase subunit alpha: accA (SM2011_c00690); acetyl-CoA carboxylase carboxyl transferase subunit beta: accD (SM2011_c02764); acetyl-CoA carboxylase biotin carboxyl carrier protein: accB (SM2011_c01344).
  Malonyl-CoA => Acetyl-CoA. Malonyl-CoA <=> Acetyl-CoA + CO2 (R00233, EC 4.1.1.9). Catalysed by malonyl-CoA decarboxylase: matMA (SM2011_a0151).
  (S)-Methylmalonate semialdehyde => Propanoyl-CoA. (S)-Methylmalonate semialdehyde + CoA + NAD+ <=> Propanoyl-CoA + CO2 + NADH + H+ (R00935, EC 1.2.1.27). Catalysed by malonate-semialdehyde dehydrogenase (acetylating) / methylmalonate-semialdehyde dehydrogenase: iolA.
  Succinate <=> Succinyl-CoA. ATP + Succinate + CoA <=> ADP + Orthophosphate + Succinyl-CoA (R00405, EC 6.2.1.5). Catalysed by succinyl-CoA synthetase alpha subunit: sucD (SM2011_c02481); succinyl-CoA synthetase beta subunit: sucC (SM2011_c02480).
  Glycerone phosphate => Methylglyoxal. Glycerone phosphate <=> Methylglyoxal + Orthophosphate (R01016, EC 4.2.3.3). Catalysed by methylglyoxal synthase: mgsA (SM2011_c02834).
  Hydroxyacetone => Propane-1,2-diol. Propane-1,2-diol + NAD+ <=> Hydroxyacetone + NADH + H+ (R10717, EC 1.1.1.6). Catalysed by glycerol dehydrogenase: gldA (SM2011_c02038).
  Methylglyoxal => Hydroxyacetone. Methylglyoxal + NADH + H+ <=> Hydroxyacetone + NAD+ (R10718, EC 1.1.1.-). Catalysed by methylglyoxal reductase: SM2011_b20500.
  (S)-Lactaldehyde <=> Methylglyoxal. (S)-Lactaldehyde + NAD+ <=> Methylglyoxal + NADH + H+ (R10715, EC 1.1.1.6). Catalysed by glycerol dehydrogenase: gldA.
  (S)-Lactate <=> Lactoyl-CoA. Lactoyl-CoA + Propanoate <=> (S)-Lactate + Propanoyl-CoA (R01449, EC 2.8.3.1). Catalysed by propionate CoA-transferase: SM2011_a1409, SM2011_c04399.

Modules complete in this genome
  Propanoyl-CoA metabolism, propanoyl-CoA => succinyl-CoA (M00741)
